Path2Models BMID000000140785: Fatty acid biosynthesis
Organism: Methylotenera mobilis (strain JLW8 / ATCC BAA-1282 / DSM 17540)
43 reactions and 12 genes.
The model assigns no subsystems; reactions are grouped by the KEGG pathway of their KEGG reaction, so a group may be only a fragment of its pathway. Arrows are two-way because the pipeline did not curate directions.

reaction | equation | compartment | EC | gene rule | PMID
R07765 | H(+) + NADH(2-) + (2E)-Octadecenoyl-[acp] <-> Octadecanoyl-[acyl-carrier protein] + NAD(+) | intracellular | 1.3.1.93 | Mmol_1312 | -
Hexadecanoyl-[acyl-carrier protein]:malonyl-CoA C-acyltransferase(decarboxylating, oxoacyl- and enoyl-reducing) | H(+) + NADH(2-) + trans-Hexadec-2-enoyl-[acp] <-> NAD(+) + palmitoyl-[acyl-carrier protein] | intracellular | 1.3.1.9, 2.3.1.86 | Mmol_1312 | -
R07762 | CO(2) + 3-Oxostearoyl-[acp] + holo-[acyl-carrier protein] <-> carboxyacetyl-[acyl-carrier protein] + palmitoyl-[acyl-carrier protein] | intracellular | 2.3.1.179, 2.3.1.199, 2.3.1.41 | Mmol_1141 or Mmol_1539 | -
Hexadecanoyl-[acyl-carrier protein:malonyl-CoA C-acyltransferase(decarboxylating, oxoacyl- and enoyl-reducing and thioester-hydrolysing) | H(+) + trans-Hexadec-2-enoyl-[acp] + NADPH <-> NADP(+) + palmitoyl-[acyl-carrier protein] | intracellular | 1.3.1.10, 2.3.1.85 | Mmol_1312 | -
R07763 | H(+) + 3-Oxostearoyl-[acp] + NADPH <-> 3-Hydroxyoctadecanoyl-[acp] + NADP(+) | intracellular | 1.1.1.100 | Mmol_1143 | -
R07764 | H2O + (2E)-Octadecenoyl-[acp] <-> 3-Hydroxyoctadecanoyl-[acp] | intracellular | 4.2.1.134 | Mmol_1157 | -
(3R)-3-Hydroxypalmitoyl-[acyl-carrier-protein]:NADP+ oxidoreductase | H(+) + 3-oxopalmitoyl-[acyl-carrier protein] + NADPH <-> (3R)-3-Hydroxypalmitoyl-[acyl-carrier protein] + NADP(+) | intracellular | 1.1.1.100, 2.3.1.85, 2.3.1.86 | Mmol_1143 | -
(3R)-3-Hydroxypalmitoyl-[acyl-carrier-protein] hydro-lyase | H2O + trans-Hexadec-2-enoyl-[acp] <-> (3R)-3-Hydroxypalmitoyl-[acyl-carrier protein] | intracellular | 2.3.1.85, 2.3.1.86, 4.2.1.59, 4.2.1.61 | Mmol_1157 or Mmol_1540 | -
(3R)-3-Hydroxytetradecanoyl-[acyl-carrier-protein]:NADP+ oxidoreductase | H(+) + 3-Oxotetradecanoyl-[acp] + NADPH <-> (3R)-3-Hydroxytetradecanoyl-[acyl-carrier protein] + NADP(+) | intracellular | 1.1.1.100, 2.3.1.85, 2.3.1.86 | Mmol_1143 | -
(3R)-3-Hydroxypalmitoyl-[acyl-carrier-protein] hydro-lyase | H2O + trans-Tetradec-2-enoyl-[acp] <-> (3R)-3-Hydroxytetradecanoyl-[acyl-carrier protein] | intracellular | 2.3.1.85, 2.3.1.86, 4.2.1.59, 4.2.1.61 | Mmol_1157 or Mmol_1540 | -
(3R)-3-Hydroxydodecanoyl-[acyl-carrier-protein]:NADP+ oxidoreductase | H(+) + 3-Oxododecanoyl-[acp] + NADPH <-> (R)-3-Hydroxydodecanoyl-[acp] + NADP(+) | intracellular | 1.1.1.100, 2.3.1.85, 2.3.1.86 | Mmol_1143 | -
(3R)-3-Hydroxybutanoyl-[acyl-carrier-protein] hydro-lyase | H2O + trans-Dodec-2-enoyl-[acp] <-> (R)-3-Hydroxydodecanoyl-[acp] | intracellular | 2.3.1.85, 2.3.1.86, 4.2.1.58, 4.2.1.59, 4.2.1.60, 4.2.1.61 | Mmol_1157 or Mmol_1540 | -
(3R)-3-Hydroxydecanoyl-[acyl-carrier-protein]:NADP+ oxidoreductase | H(+) + 3-Oxodecanoyl-[acp] + NADPH <-> (3R)-3-Hydroxydecanoyl-[acyl-carrier protein] + NADP(+) | intracellular | 1.1.1.100, 2.3.1.85, 2.3.1.86 | Mmol_1143 | -
(3R)-3-Hydroxybutanoyl-[acyl-carrier-protein] hydro-lyase | H2O + trans-Dec-2-enoyl-[acp] <-> (3R)-3-Hydroxydecanoyl-[acyl-carrier protein] | intracellular | 2.3.1.85, 2.3.1.86, 4.2.1.58, 4.2.1.59, 4.2.1.60, 4.2.1.61 | Mmol_1157 or Mmol_1540 | -
(3R)-3-Hydroxyoctanoyl-[acyl-carrier-protein]:NADP+ oxidoreductase | H(+) + 3-Oxooctanoyl-[acp] + NADPH <-> (3R)-3-Hydroxyoctanoyl-[acyl-carrier protein] + NADP(+) | intracellular | 1.1.1.100, 2.3.1.85, 2.3.1.86 | Mmol_1143 | -
(3R)-3-Hydroxybutanoyl-[acyl-carrier-protein] hydro-lyase | H2O + trans-Oct-2-enoyl-[acp] <-> (3R)-3-Hydroxyoctanoyl-[acyl-carrier protein] | intracellular | 2.3.1.85, 2.3.1.86, 4.2.1.58, 4.2.1.59, 4.2.1.61 | Mmol_1157 or Mmol_1540 | -
(3R)-3-Hydroxyhexanoyl-[acyl-carrier-protein]:NADP+ oxidoreductase | H(+) + 3-Oxohexanoyl-[acp] + NADPH <-> (R)-3-Hydroxyhexanoyl-[acp] + NADP(+) | intracellular | 1.1.1.100, 2.3.1.85, 2.3.1.86 | Mmol_1143 | -
(3R)-3-Hydroxybutanoyl-[acyl-carrier-protein] hydro-lyase | H2O + trans-Hex-2-enoyl-[acp] <-> (R)-3-Hydroxyhexanoyl-[acp] | intracellular | 2.3.1.85, 2.3.1.86, 4.2.1.58, 4.2.1.59 | Mmol_1157 or Mmol_1540 | -
(3R)-3-Hydroxybutanoyl-[acyl-carrier protein]:NADP+ oxidoreductase | H(+) + acetoacetyl-[acyl-carrier protein] + NADPH <-> NADP(+) + (3R)-3-Hydroxybutanoyl-[acyl-carrier protein] | intracellular | 1.1.1.100, 2.3.1.85, 2.3.1.86 | Mmol_1143 | -
(3R)-3-Hydroxybutanoyl-[acyl-carrier-protein] hydro-lyase | H2O + But-2-enoyl-[acyl-carrier protein] <-> (3R)-3-Hydroxybutanoyl-[acyl-carrier protein] | intracellular | 4.2.1.58, 4.2.1.59 | Mmol_1157 or Mmol_1540 | -
Tetradecanoyl-[acyl-carrier protein]:malonyl-CoA C-acyltransferase(decarboxylating, oxoacyl- and enoyl-reducing and thioester-hydrolysing) | H(+) + trans-Tetradec-2-enoyl-[acp] + NADPH <-> NADP(+) + myristoyl-[acyl-carrier protein] | intracellular | 1.3.1.10, 2.3.1.85 | Mmol_1312 | -
Tetradecanoyl-[acyl-carrier protein]:malonyl-[acyl-carrier-protein] C-acyltransferase (decarboxylating) | CO(2) + 3-oxopalmitoyl-[acyl-carrier protein] + holo-[acyl-carrier protein] <-> carboxyacetyl-[acyl-carrier protein] + myristoyl-[acyl-carrier protein] | intracellular | 2.3.1.179, 2.3.1.180, 2.3.1.41, 2.3.1.85, 2.3.1.86 | Mmol_1141 or Mmol_1539 | -
Acyl-[acyl-carrier-protein]:malonyl-[acyl-carrier-protein] C-acyltransferase (decarboxylating) | acetyl-[acyl-carrier protein] + carboxyacetyl-[acyl-carrier protein] <-> acetoacetyl-[acyl-carrier protein] + CO(2) + holo-[acyl-carrier protein] | intracellular | 2.3.1.179, 2.3.1.180, 2.3.1.41, 2.3.1.85, 2.3.1.86 | Mmol_1145 or Mmol_1539 or Mmol_1141 | -
acetyl-CoA:[acyl-carrier-protein] S-acetyltransferase | CoA + acetyl-[acyl-carrier protein] <-> acetyl-CoA(4-) + holo-[acyl-carrier protein] | intracellular | 2.3.1.179, 2.3.1.180, 2.3.1.38, 2.3.1.41, 2.3.1.85, 2.3.1.86 | Mmol_1145 | -
dodecanoyl-[acyl-carrier-protein]:malonyl-[acyl-carrier-protein] C-acyltransferase (decarboxylating) | CO(2) + 3-Oxotetradecanoyl-[acp] + holo-[acyl-carrier protein] <-> carboxyacetyl-[acyl-carrier protein] + a dodecanoyl-[acp] | intracellular | 2.3.1.179, 2.3.1.180, 2.3.1.41, 2.3.1.85, 2.3.1.86 | Mmol_1141 or Mmol_1539 | -
Dodecanoyl-[acyl-carrier protein]:malonyl-CoA C-acyltransferase(decarboxylating, oxoacyl- and enoyl-reducing) | H(+) + NADH(2-) + trans-Dodec-2-enoyl-[acp] <-> a dodecanoyl-[acp] + NAD(+) | intracellular | 1.3.1.9, 2.3.1.86 | Mmol_1312 | -
Dodecanoyl-[acyl-carrier protein]: malonyl-CoA C-acyltransferase(decarboxylating, oxoacyl- and enoyl-reducing and thioester-hydrolysing) | H(+) + trans-Dodec-2-enoyl-[acp] + NADPH <-> NADP(+) + a dodecanoyl-[acp] | intracellular | 1.3.1.10, 2.3.1.85 | Mmol_1312 | -
Dodecanoyl-[acyl-carrier-protein] hydrolase | H2O + a dodecanoyl-[acp] <-> H(+) + laurate + holo-[acyl-carrier protein] | intracellular | 3.1.2.14, 3.1.2.21 | - | -
Decanoyl-[acyl-carrier protein]:malonyl-[acyl-carrier-protein] C-acyltransferase (decarboxylating) | CO(2) + 3-Oxododecanoyl-[acp] + holo-[acyl-carrier protein] <-> decanoyl-[acyl-carrier protein] + carboxyacetyl-[acyl-carrier protein] | intracellular | 2.3.1.179, 2.3.1.180, 2.3.1.41, 2.3.1.85, 2.3.1.86 | Mmol_1141 or Mmol_1539 | -
Decanoyl-[acyl-carrier protein]:malonyl-CoA C-acyltransferase(decarboxylating, oxoacyl- and enoyl-reducing) | H(+) + NADH(2-) + trans-Dec-2-enoyl-[acp] <-> decanoyl-[acyl-carrier protein] + NAD(+) | intracellular | 1.3.1.9, 2.3.1.86 | Mmol_1312 | -
Decanoyl-[acyl-carrier protein]:malonyl-CoA C-acyltransferase(decarboxylating, oxoacyl- and enoyl-reducing and thioester-hydrolysing) | H(+) + trans-Dec-2-enoyl-[acp] + NADPH <-> decanoyl-[acyl-carrier protein] + NADP(+) | intracellular | 1.3.1.10, 2.3.1.85 | Mmol_1312 | -
Octanoyl-[acyl-carrier protein]:malonyl-CoA C-acyltransferase(decarboxylating, oxoacyl- and enoyl-reducing and thioester-hydrolysing) | H(+) + trans-Oct-2-enoyl-[acp] + NADPH <-> NADP(+) + octanoyl-[acyl-carrier protein] | intracellular | 1.3.1.10, 2.3.1.85 | Mmol_1312 | -
Hexanoyl-[acyl-carrier protein]:oxoacyl- and enoyl-reducing and thioester-hydrolysing) | H(+) + trans-Hex-2-enoyl-[acp] + NADPH <-> Hexanoyl-[acp] + NADP(+) | intracellular | 1.3.1.10, 2.3.1.85 | Mmol_1312 | -
hexanoyl-[acyl-carrier protein]:malonyl-[acyl-carrier-protein] C-acyltransferase (decarboxylating) | CO(2) + 3-Oxooctanoyl-[acp] + holo-[acyl-carrier protein] <-> carboxyacetyl-[acyl-carrier protein] + Hexanoyl-[acp] | intracellular | 2.3.1.179, 2.3.1.180, 2.3.1.41, 2.3.1.85, 2.3.1.86 | Mmol_1141 or Mmol_1539 | -
Hexanoyl-[acyl-carrier protein]:malonyl-CoA C-acyltransferase(decarboxylating, oxoacyl- and enoyl-reducing) | H(+) + NADH(2-) + trans-Hex-2-enoyl-[acp] <-> Hexanoyl-[acp] + NAD(+) | intracellular | 1.3.1.9, 2.3.1.86 | Mmol_1312 | -
Tetradecanoyl-[acyl-carrier protein]:malonyl-CoA C-acyltransferase(decarboxylating, oxoacyl- and enoyl-reducing) | H(+) + NADH(2-) + trans-Tetradec-2-enoyl-[acp] <-> myristoyl-[acyl-carrier protein] + NAD(+) | intracellular | 1.3.1.9, 2.3.1.86 | Mmol_1312 | -
Octanoyl-[acyl-carrier protein]:malonyl-CoA C-acyltransferase(decarboxylating, oxoacyl- and enoyl-reducing) | H(+) + NADH(2-) + trans-Oct-2-enoyl-[acp] <-> NAD(+) + octanoyl-[acyl-carrier protein] | intracellular | 1.3.1.9, 2.3.1.86 | Mmol_1312 | -
Butyryl-[acyl-carrier protein]:malonyl-CoA C-acyltransferase(decarboxylating, oxoacyl- and enoyl-reducing) | H(+) + NADH(2-) + But-2-enoyl-[acyl-carrier protein] <-> Butyryl-[acp] + NAD(+) | intracellular | 1.3.1.9, 2.3.1.86 | Mmol_1312 | -
butyryl-[acyl-carrier protein]:malonyl-[acyl-carrier-protein] C-acyltransferase (decarboxylating) | CO(2) + 3-Oxohexanoyl-[acp] + holo-[acyl-carrier protein] <-> carboxyacetyl-[acyl-carrier protein] + Butyryl-[acp] | intracellular | 2.3.1.179, 2.3.1.180, 2.3.1.41, 2.3.1.85, 2.3.1.86 | Mmol_1141 or Mmol_1539 | -
Butyryl-[acyl-carrier protein]:malonyl-CoA C-acyltransferase(decarboxylating, oxoacyl- and enoyl-reducing and thioester-hydrolysing) | H(+) + But-2-enoyl-[acyl-carrier protein] + NADPH <-> Butyryl-[acp] + NADP(+) | intracellular | 1.3.1.10 | Mmol_1312 | -
Octanoyl-[acyl-carrier protein]:malonyl-[acyl-carrier-protein] C-acyltransferase (decarboxylating) | CO(2) + 3-Oxodecanoyl-[acp] + holo-[acyl-carrier protein] <-> carboxyacetyl-[acyl-carrier protein] + octanoyl-[acyl-carrier protein] | intracellular | 2.3.1.179, 2.3.1.180, 2.3.1.41, 2.3.1.85, 2.3.1.86 | Mmol_1141 or Mmol_1539 | -
Malonyl-CoA:[acyl-carrier-protein] S-malonyltransferase | CoA + carboxyacetyl-[acyl-carrier protein] <-> malonyl-CoA(5-) + holo-[acyl-carrier protein] | intracellular | 2.3.1.0, 2.3.1.39, 2.3.1.85, 2.3.1.86 | Mmol_1144 | -
Acetyl-CoA:carbon-dioxide ligase (ADP-forming) | H(+) + malonyl-CoA(5-) + ADP + phosphate <-> acetyl-CoA(4-) + ATP + bicarbonate | intracellular | 6.4.1.2 | Mmol_0155 or Mmol_0156 or Mmol_0982 or Mmol_1288 | -

Genes: Mmol_1312, Mmol_1157, Mmol_1141, Mmol_1539, Mmol_1143, Mmol_1145, Mmol_1540, Mmol_1144, Mmol_0155, Mmol_0156, Mmol_0982, Mmol_1288